# Microbial metabolism in diverse environments - Streptomyces koelreuteriae (part 2 of 3)
KEGG pathway skg01120
Organism: Streptomyces koelreuteriae (Prokaryotes > Bacteria > Actinomycetota > Streptomyces)
The steps and any description are KEGG's general ones. This genome's genes are matched to them by orthology.

Further reactions
- (2S)-Ethylmalonyl-CoA <=> (2R)-Ethylmalonyl-CoA (R09979, EC 5.1.99.1). Catalysed by methylmalonyl-CoA/ethylmalonyl-CoA epimerase: mce.
- (2R)-Ethylmalonyl-CoA <=> (2S)-Methylsuccinyl-CoA (R09292, EC 5.4.99.63). Catalysed by ethylmalonyl-CoA mutase: KJK29_05560.
- Oxaloacetate + Acetyl-CoA <=> Citrate. Citrate + CoA <=> Acetyl-CoA + H2O + Oxaloacetate (R00351, EC 2.3.3.1, 2.3.3.5). Catalysed by citrate synthase: KJK29_00900, KJK29_08545, KJK29_08550, KJK29_21260, KJK29_24415.
- Isocitrate <=> Oxalosuccinate. Isocitrate + NADP+ <=> Oxalosuccinate + NADPH + H+ (R01899, EC 1.1.1.42). Catalysed by isocitrate dehydrogenase: KJK29_03590.
- Oxalosuccinate <=> 2-Oxoglutarate. Oxalosuccinate <=> 2-Oxoglutarate + CO2 (R00268, EC 1.1.1.42). Catalysed by isocitrate dehydrogenase: KJK29_03590.
- 2-Oxoglutarate <=> L-Glutamate. L-Glutamate + NADP+ + H2O <=> 2-Oxoglutarate + Ammonia + NADPH + H+ (R00248, EC 1.4.1.13, 1.4.1.3, 1.4.1.4). Catalysed by glutamate dehydrogenase (NAD(P)+): KJK29_04115; glutamate dehydrogenase (NADP+): gdhA (KJK29_01155); glutamate synthase (NADPH) large chain: KJK29_07635, gltB (KJK29_28785); glutamate synthase (NADPH) small chain: KJK29_28790, KJK29_29165.
- Glycine <=> L-Serine. 5,10-Methylenetetrahydrofolate + Glycine + H2O <=> Tetrahydrofolate + L-Serine (R00945, EC 2.1.2.1). Catalysed by glycine hydroxymethyltransferase: KJK29_10325, KJK29_10960, KJK29_13320, KJK29_34360.
- Hydroxypyruvate <=> D-Glycerate. D-Glycerate + NAD+ <=> Hydroxypyruvate + NADH + H+ (R01388, EC 1.1.1.26). Catalysed by glyoxylate reductase: KJK29_02505.
- D-Glycerate <=> 2-Phospho-D-glycerate. D-Glycerate + ATP <=> 2-Phospho-D-glycerate + ADP (R08572, EC 2.7.1.165). Catalysed by glycerate 2-kinase: KJK29_05590, KJK29_08095, KJK29_28165.
- 2-Phospho-D-glycerate <=> Phosphoenolpyruvate. 2-Phospho-D-glycerate <=> Phosphoenolpyruvate + H2O (R00658, EC 4.2.1.11). Catalysed by enolase 1/2/3: eno (KJK29_22525).
- Acetate <=> Acetyl-CoA. ATP + Acetate + CoA <=> AMP + Diphosphate + Acetyl-CoA (R00235, EC 6.2.1.1). Catalysed by acetyl-CoA synthetase: KJK29_06235, acs (KJK29_16510).
- 10-Formyltetrahydrofolate <=> 5,10-Methenyltetrahydrofolate. 5,10-Methenyltetrahydrofolate + H2O <=> 10-Formyltetrahydrofolate + H+ (R01655, EC 3.5.4.9). Catalysed by methylenetetrahydrofolate dehydrogenase (NADP+) / methenyltetrahydrofolate cyclohydrolase: KJK29_13440.
- 5,10-Methenyltetrahydrofolate <=> 5,10-Methylenetetrahydrofolate. 5,10-Methylenetetrahydrofolate + NADP+ <=> 5,10-Methenyltetrahydrofolate + NADPH (R01220, EC 1.5.1.5). Catalysed by methylenetetrahydrofolate dehydrogenase (NADP+) / methenyltetrahydrofolate cyclohydrolase: KJK29_13440.
- 5,10-Methylenetetrahydrofolate <=> 5-Methyltetrahydrofolate. 5-Methyltetrahydrofolate + NAD+ <=> 5,10-Methylenetetrahydrofolate + NADH + H+ (R07168, EC 1.5.1.54). Catalysed by methylenetetrahydrofolate reductase (NADH): metF (KJK29_28390).
- L-Lysine <=> Cadaverine. L-Lysine <=> Cadaverine + CO2 (R00462, EC 4.1.1.18). Catalysed by lysine decarboxylase: desA (KJK29_24105).
- Maleic acid <=> Fumarate (R01087, EC 5.2.1.1). Catalysed by maleate isomerase: KJK29_23890.
- (2R)-O-Phospho-3-sulfolactate <=> (2R)-3-Sulfolactate. (2R)-O-Phospho-3-sulfolactate + H2O <=> (2R)-3-Sulfolactate + Orthophosphate (R05789, EC 3.1.3.71). Catalysed by 2-phosphosulfolactate phosphatase: KJK29_29655.
- (2R)-3-Sulfolactate <=> 3-Sulfopyruvate. (2R)-3-Sulfolactate + NAD+ <=> 3-Sulfopyruvate + NADH + H+ (R07136, EC 1.1.1.37). Catalysed by malate dehydrogenase: KJK29_13425.
- D-Galactonate <=> 2-Dehydro-3-deoxy-D-galactonate. D-Galactonate <=> 2-Dehydro-3-deoxy-D-galactonate + H2O (R03033, EC 4.2.1.6). Catalysed by galactonate dehydratase: KJK29_26620, dgoD (KJK29_33795).
- 3,4-Dihydroxyphenylacetate <=> 2-Hydroxy-5-carboxymethylmuconate semialdehyde. 3,4-Dihydroxyphenylacetate + Oxygen <=> 2-Hydroxy-5-carboxymethylmuconate semialdehyde (R03303, EC 1.13.11.15). Catalysed by 3,4-dihydroxyphenylacetate 2,3-dioxygenase: KJK29_00595.
- 5-Carboxymethyl-2-hydroxymuconate <=> 5-Carboxy-2-oxohept-3-enedioate (R04379, EC 5.3.3.10). Catalysed by 5-carboxymethyl-2-hydroxymuconate isomerase: KJK29_27710.
- 3-Oxopropanoate <=> Acetyl-CoA. 3-Oxopropanoate + CoA + NAD+ <=> Acetyl-CoA + CO2 + NADH + H+ (R00705, EC 1.2.1.18, 1.2.1.27). Catalysed by malonate-semialdehyde dehydrogenase (acetylating) / methylmalonate-semialdehyde dehydrogenase: KJK29_00960, KJK29_03915, mmsA (KJK29_24485).
- 3-Oxopropanoate <=> Acetyl-CoA. 3-Oxopropanoate + CoA + NADP+ <=> Acetyl-CoA + CO2 + NADPH + H+ (R00706, EC 1.2.1.18). Catalysed by malonate-semialdehyde dehydrogenase (acetylating) / methylmalonate-semialdehyde dehydrogenase: KJK29_00960, KJK29_03915, mmsA.
- D-Fructose 6-phosphate <=> D-Fructose 1,6-bisphosphate. ATP + D-Fructose 6-phosphate <=> ADP + D-Fructose 1,6-bisphosphate (R00756, EC 2.7.1.11). Catalysed by ATP-dependent phosphofructokinase / diphosphate-dependent phosphofructokinase: KJK29_10650, KJK29_28310, KJK29_33395.
- 2-Oxo-2,3-dihydrofuran-5-acetate <=> 3-Oxoadipate. 2-Oxo-2,3-dihydrofuran-5-acetate + H2O <=> 3-Oxoadipate (R02991, EC 3.1.1.24). Catalysed by 3-oxoadipate enol-lactonase / 4-carboxymuconolactone decarboxylase: pcaD (KJK29_04515), pcaC (KJK29_05810).
- N(alpha)-Acetyl-L-2,4-diaminobutyrate <=> L-2,4-Diaminobutanoate. N(alpha)-Acetyl-L-2,4-diaminobutyrate + H2O <=> L-2,4-Diaminobutanoate + Acetate (R09801, EC 3.5.1.125). Catalysed by N2-acetyl-L-2,4-diaminobutanoate deacetylase: KJK29_36500.
- Thiosulfate <=> Tetrathionate. 2 Thiosulfate + Decylubiquinone <=> Tetrathionate + Decylubiquinol (R07177, EC 1.8.5.2). Catalysed by thiosulfate dehydrogenase (quinone) large subunit: KJK29_13670, KJK29_21465.
- Acetaldehyde <=> Acetate. Acetaldehyde + NAD+ + H2O <=> Acetate + NADH + H+ (R00710, EC 1.2.1.3). Catalysed by aldehyde dehydrogenase (NAD+): KJK29_12810, KJK29_16235, KJK29_27105, KJK29_30750, KJK29_36535.
- Acetate <=> Acetyl-CoA. ATP + Acetate + CoA <=> ADP + Acetyl-CoA + Orthophosphate (R00229, EC 6.2.1.13). Catalysed by acetate---CoA ligase (ADP-forming): KJK29_21450.
- Acetaldehyde <=> Acetate. Acetaldehyde + NADP+ + H2O <=> Acetate + NADPH + H+ (R00711, EC 1.2.1.-). Catalysed by aldehyde dehydrogenase: KJK29_34815.
- Glycolate <=> Glyoxylate. Glycolate + Oxygen <=> Glyoxylate + Hydrogen peroxide (R00475, EC 1.1.3.15). Catalysed by glycolate dehydrogenase FAD-linked subunit: KJK29_01075, KJK29_23420.
- Glycolate <=> Glyoxylate. Glycolate + Acceptor <=> Glyoxylate + Reduced acceptor (R00476, EC 1.1.99.14). Catalysed by glycolate dehydrogenase FAD-linked subunit: KJK29_01075, KJK29_23420.
- Glycolate <=> Glyoxylate. Glycolate + NAD+ <=> Glyoxylate + NADH + H+ (R00717, EC 1.1.1.26). Catalysed by glyoxylate reductase: KJK29_02505.
- Fumarate + Acetoacetate <=> 4-Fumarylacetoacetate. Acetoacetate + Fumarate <=> 4-Fumarylacetoacetate + H2O (R01364, EC 3.7.1.2). Catalysed by fumarylacetoacetase: fahA (KJK29_14680).
- (S)-Malate <=> Glyoxylate. (S)-Malate + CoA <=> Acetyl-CoA + H2O + Glyoxylate (R00472, EC 2.3.3.9). Catalysed by malate synthase: aceB (KJK29_05990), aceB (KJK29_36145).
- Pyruvate <=> Phosphoenolpyruvate. ATP + Pyruvate <=> ADP + Phosphoenolpyruvate (R00200, EC 2.7.1.40). Catalysed by pyruvate kinase: pyk (KJK29_10665), pyk (KJK29_28925).
- Phosphoenolpyruvate <=> Enolpyruvoyl-2-diphospho-5'-guanosine. Phosphoenolpyruvate + GTP <=> Enolpyruvoyl-2-diphospho-5'-guanosine + Diphosphate (R12646, EC 2.7.7.105). Catalysed by 2-phospho-L-lactate/phosphoenolpyruvate guanylyltransferase: cofC.
- Enolpyruvoyl-2-diphospho-5'-guanosine + 7,8-Didemethyl-8-hydroxy-5-deazariboflavin <=> Dehydro coenzyme F420-0. Enolpyruvoyl-2-diphospho-5'-guanosine + 7,8-Didemethyl-8-hydroxy-5-deazariboflavin <=> GMP + Dehydro coenzyme F420-0 (R12648, EC 2.7.8.28). Catalysed by LPPG:FO 2-phospho-L-lactate transferase: KJK29_22840.
- Dehydro coenzyme F420-0 <=> Coenzyme F420-0. Coenzyme F420-0 + FMN <=> Dehydro coenzyme F420-0 + Reduced FMN (R12720, EC 1.3.8.17). Catalysed by dehydro coenzyme F420 reductase / coenzyme F420-0:L-glutamate ligase / coenzyme F420-1:gamma-L-glutamate ligase: KJK29_22835.
- Pyruvate <=> Acetyl-CoA. Pyruvate + CoA + NAD+ <=> Acetyl-CoA + CO2 + NADH + H+ (R00209, EC 1.2.1.104). Catalysed by pyruvate dehydrogenase E1 component: aceE (KJK29_26765), aceE (KJK29_27930); dihydrolipoyl dehydrogenase: lpdA (KJK29_27945); pyruvate dehydrogenase E2 component (dihydrolipoyllysine-residue acetyltransferase): sucB (KJK29_27940).
- Succinate semialdehyde <=> Succinate. Succinate semialdehyde + NAD+ + H2O <=> Succinate + NADH + H+ (R00713, EC 1.2.1.16). Catalysed by succinate-semialdehyde dehydrogenase / glutarate-semialdehyde dehydrogenase: KJK29_13720, KJK29_33450, KJK29_36485, KJK29_37320.
- Succinate semialdehyde <=> Succinate. Succinate semialdehyde + NADP+ + H2O <=> Succinate + NADPH + H+ (R00714, EC 1.2.1.16, 1.2.1.79). Catalysed by succinate-semialdehyde dehydrogenase / glutarate-semialdehyde dehydrogenase: KJK29_13720, KJK29_33450, KJK29_36485, KJK29_37320.
- (S)-3-Hydroxybutanoyl-CoA <=> Acetoacetyl-CoA. (S)-3-Hydroxybutanoyl-CoA + NADP+ <=> Acetoacetyl-CoA + NADPH + H+ (R01976, EC 1.1.1.157). Catalysed by 3-hydroxybutyryl-CoA dehydrogenase: KJK29_05545, KJK29_10855, KJK29_18415, KJK29_31380, KJK29_36140, KJK29_36265.
- Oxaloacetate <=> Phosphoenolpyruvate. GTP + Oxaloacetate <=> GDP + Phosphoenolpyruvate + CO2 (R00431, EC 4.1.1.32). Catalysed by phosphoenolpyruvate carboxykinase (GTP): KJK29_12535.
- Oxaloacetate <=> Phosphoenolpyruvate. ITP + Oxaloacetate <=> IDP + Phosphoenolpyruvate + CO2 (R00726, EC 4.1.1.32). Catalysed by phosphoenolpyruvate carboxykinase (GTP): KJK29_12535.
- Adipate semialdehyde <=> Adipate. Adipate semialdehyde + NADP+ + H2O <=> Adipate + NADPH + H+ (R05099, EC 1.2.1.4). Catalysed by NADP-dependent aldehyde dehydrogenase: KJK29_29860.
- L-Glutamate <=> L-Glutamine. 2 L-Glutamate + NADP+ <=> L-Glutamine + 2-Oxoglutarate + NADPH + H+ (R00114, EC 1.4.1.13). Catalysed by glutamate synthase (NADPH) large chain: KJK29_07635, gltB; glutamate synthase (NADPH) small chain: KJK29_28790, KJK29_29165.
- L-Glutamate <=> 2-Oxoglutarate. L-Glutamate + NAD+ + H2O <=> 2-Oxoglutarate + Ammonia + NADH + H+ (R00243, EC 1.4.1.2, 1.4.1.3). Catalysed by glutamate dehydrogenase (NAD(P)+): KJK29_04115; glutamate dehydrogenase: KJK29_23035.
- 2-Oxoglutarate <=> Succinyl-CoA. 2-Oxoglutarate + CoA + NAD+ <=> Succinyl-CoA + CO2 + NADH + H+ (R08549, EC 1.2.1.105). Catalysed by dihydrolipoyl dehydrogenase: lpdA; multifunctional 2-oxoglutarate metabolism enzyme: KJK29_11195.
- L-Glutamate <=> 4-Aminobutanoate. L-Glutamate <=> 4-Aminobutanoate + CO2 (R00261, EC 4.1.1.15). Catalysed by glutamate decarboxylase: KJK29_16010.
- 4-Aminobutanoate <=> Succinate semialdehyde. 4-Aminobutanoate + 2-Oxoglutarate <=> Succinate semialdehyde + L-Glutamate (R01648, EC 2.6.1.19). Catalysed by 4-aminobutyrate aminotransferase: KJK29_05740, KJK29_36475; 4-aminobutyrate aminotransferase / (S)-3-amino-2-methylpropionate transaminase / 5-aminovalerate transaminase: gabT.
- L-Glutamate <=> L-Glutamyl-tRNA(Glu). tRNA(Glu) + L-Glutamate + ATP <=> L-Glutamyl-tRNA(Glu) + Diphosphate + AMP (R05578, EC 6.1.1.17). Catalysed by glutamyl-tRNA synthetase: KJK29_09865.
- L-Glutamyl-tRNA(Glu) <=> (S)-4-Amino-5-oxopentanoate. L-Glutamyl-tRNA(Glu) + NADPH + H+ <=> (S)-4-Amino-5-oxopentanoate + tRNA(Glu) + NADP+ (R04109, EC 1.2.1.70). Catalysed by glutamyl-tRNA reductase: KJK29_15525.
- (S)-4-Amino-5-oxopentanoate <=> 5-Aminolevulinate. 5-Aminolevulinate <=> (S)-4-Amino-5-oxopentanoate (R02272, EC 5.4.3.8). Catalysed by glutamate-1-semialdehyde 2,1-aminomutase: hemL (KJK29_15290), KJK29_33085.
- 5-Aminolevulinate <=> Porphobilinogen. 2 5-Aminolevulinate <=> Porphobilinogen + 2 H2O (R00036, EC 4.2.1.24). Catalysed by porphobilinogen synthase: hemB (KJK29_15505).
- Porphobilinogen <=> Hydroxymethylbilane. 4 Porphobilinogen + H2O <=> Hydroxymethylbilane + 4 Ammonia (R00084, EC 2.5.1.61). Catalysed by hydroxymethylbilane synthase: hemC (KJK29_15520), hemC (KJK29_38035).
- Hydroxymethylbilane <=> Uroporphyrinogen III. Hydroxymethylbilane <=> Uroporphyrinogen III + H2O (R03165, EC 4.2.1.75). Catalysed by uroporphyrinogen-III synthase: KJK29_23235; uroporphyrinogen III methyltransferase / synthase: KJK29_15515.
- Uroporphyrinogen III <=> Precorrin 2. 2 S-Adenosyl-L-methionine + Uroporphyrinogen III <=> 2 S-Adenosyl-L-homocysteine + Precorrin 2 (R03194, EC 2.1.1.107). Catalysed by uroporphyrin-III C-methyltransferase / precorrin-2 dehydrogenase / sirohydrochlorin ferrochelatase: cobA (KJK29_31575); uroporphyrinogen III methyltransferase / synthase: KJK29_15515.
- Precorrin 2 <=> Sirohydrochlorin. Precorrin 2 + NAD+ <=> Sirohydrochlorin + NADH + H+ (R03947, EC 1.3.1.76). Catalysed by uroporphyrin-III C-methyltransferase / precorrin-2 dehydrogenase / sirohydrochlorin ferrochelatase: cobA.
- Isocitrate <=> Glyoxylate. Isocitrate <=> Succinate + Glyoxylate (R00479, EC 4.1.3.1). Catalysed by isocitrate/methylisocitrate lyase: aceA.
- 3-Phospho-D-glycerate <=> 3-Phosphonooxypyruvate. 3-Phospho-D-glycerate + NAD+ <=> 3-Phosphonooxypyruvate + NADH + H+ (R01513, EC 1.1.1.95). Catalysed by D-3-phosphoglycerate dehydrogenase / 2-oxoglutarate reductase: serA (KJK29_10085), KJK29_25090.
- D-Fructose 6-phosphate <=> D-Erythrose 4-phosphate. D-Fructose 6-phosphate + Orthophosphate <=> Acetyl phosphate + D-Erythrose 4-phosphate + H2O (R00761, EC 4.1.2.22). Catalysed by xylulose-5-phosphate/fructose-6-phosphate phosphoketolase: KJK29_32845.
- D-Fructose 6-phosphate <=> D-Fructose 1,6-bisphosphate. Diphosphate + D-Fructose 6-phosphate <=> Orthophosphate + D-Fructose 1,6-bisphosphate (R00764, EC 2.7.1.90). Catalysed by ATP-dependent phosphofructokinase / diphosphate-dependent phosphofructokinase: KJK29_10650, KJK29_28310, KJK29_33395.
- D-Ribose 5-phosphate <=> 5-Phospho-alpha-D-ribose 1-diphosphate. ATP + D-Ribose 5-phosphate <=> AMP + 5-Phospho-alpha-D-ribose 1-diphosphate (R01049, EC 2.7.6.1). Catalysed by ribose-phosphate pyrophosphokinase: KJK29_22380.
- Hydrogen sulfide + O-Acetyl-L-serine <=> Acetate + L-Cysteine. O-Acetyl-L-serine + Hydrogen sulfide <=> L-Cysteine + Acetate (R00897, EC 2.5.1.47). Catalysed by cysteine synthase: KJK29_35850.
- L-Serine <=> 5,10-Methylenetetrahydromethanopterin. L-Serine + 5,6,7,8-Tetrahydromethanopterin <=> 5,10-Methylenetetrahydromethanopterin + Glycine + H2O (R09099, EC 2.1.2.1). Catalysed by glycine hydroxymethyltransferase: KJK29_10325, KJK29_10960, KJK29_13320, KJK29_34360.
- 2-Phospho-D-glycerate <=> 3-Phospho-D-glycerate (R01518, EC 5.4.2.11). Catalysed by 2,3-bisphosphoglycerate-dependent phosphoglycerate mutase: KJK29_20540.
- alpha-D-Glucose 6-phosphate <=> beta-D-Fructose 6-phosphate (R02740, EC 5.3.1.9). Catalysed by glucose-6-phosphate isomerase: pgi.
- Homogentisate <=> 4-Maleylacetoacetate. Homogentisate + Oxygen <=> 4-Maleylacetoacetate (R02519, EC 1.13.11.5). Catalysed by homogentisate 1,2-dioxygenase: hmgA (KJK29_30705).
- Benzene-1,2,4-triol <=> 2-Maleylacetate. Benzene-1,2,4-triol + Oxygen <=> 2-Maleylacetate (R03891, EC 1.13.11.37). Catalysed by hydroxyquinol 1,2-dioxygenase: KJK29_04960.
- Benzene-1,2,4-triol <=> 3-Hydroxy-cis,cis-muconate. Benzene-1,2,4-triol + Oxygen <=> 3-Hydroxy-cis,cis-muconate (R04061, EC 1.13.11.37). Catalysed by hydroxyquinol 1,2-dioxygenase: KJK29_04960.
- Maleylpyruvate <=> 3-Fumarylpyruvate (R03868, EC 5.2.1.4). Catalysed by maleylpyruvate isomerase: KJK29_29295.
- 4-Hydroxybenzoate <=> Phenol. 4-Hydroxybenzoate <=> Phenol + CO2 (R01238, EC 4.1.1.61). Catalysed by flavin prenyltransferase: KJK29_15205.
- 3,4-Dihydroxybenzoate <=> 3-Carboxy-cis,cis-muconate. 3,4-Dihydroxybenzoate + Oxygen <=> 3-Carboxy-cis,cis-muconate (R01631, EC 1.13.11.3). Catalysed by protocatechuate 3,4-dioxygenase, alpha subunit: pcaG (KJK29_04505); protocatechuate 3,4-dioxygenase, beta subunit: pcaH (KJK29_04500).
- Formate <=> CO2. Formate + NAD+ <=> H+ + CO2 + NADH (R00519, EC 1.17.1.9). Catalysed by formate dehydrogenase subunit gamma: KJK29_30895.
- 4-Hydroxybenzoate <=> 3,4-Dihydroxybenzoate. 4-Hydroxybenzoate + Oxygen + NADPH + H+ <=> 3,4-Dihydroxybenzoate + NADP+ + H2O (R01298, EC 1.14.13.2). Catalysed by p-hydroxybenzoate 3-monooxygenase: KJK29_17455, KJK29_22570, KJK29_32890.
- Formaldehyde <=> Formate. Formaldehyde + NAD+ + H2O <=> Formate + NADH + H+ (R00604, EC 1.2.1.46). Catalysed by glutathione-independent formaldehyde dehydrogenase: KJK29_22160.
- S-(Hydroxymethyl)glutathione <=> S-Formylglutathione. S-(Hydroxymethyl)glutathione + NAD+ <=> S-Formylglutathione + NADH + H+ (R06983, EC 1.1.1.284). Catalysed by S-(hydroxymethyl)glutathione dehydrogenase / alcohol dehydrogenase: KJK29_27200, KJK29_30755.
- 3-Hydroxybenzaldehyde <=> 3-Hydroxybenzoate. 3-Hydroxybenzaldehyde + NAD+ + H2O <=> 3-Hydroxybenzoate + NADH + H+ (R07667, EC 1.2.1.28). Catalysed by benzaldehyde dehydrogenase (NAD): KJK29_00370, KJK29_02775.
- 4-Hydroxybenzaldehyde <=> 4-Hydroxybenzoate. 4-Hydroxybenzaldehyde + NAD+ + H2O <=> 4-Hydroxybenzoate + NADH + H+ (R01293, EC 1.2.1.28). Catalysed by benzaldehyde dehydrogenase (NAD): KJK29_00370, KJK29_02775.
- D-Gluconic acid <=> 6-Phospho-D-gluconate. ATP + D-Gluconic acid <=> ADP + 6-Phospho-D-gluconate (R01737, EC 2.7.1.12). Catalysed by gluconokinase: KJK29_30915.
- 2-Dehydro-3-deoxy-D-gluconate <=> (4S)-4,6-Dihydroxy-2,5-dioxohexanoate. 2-Dehydro-3-deoxy-D-gluconate + NAD+ <=> (4S)-4,6-Dihydroxy-2,5-dioxohexanoate + NADH + H+ (R01542, EC 1.1.1.127). Catalysed by 2-dehydro-3-deoxy-D-gluconate 5-dehydrogenase: KJK29_33955.
- L-Aspartate 4-semialdehyde <=> (2S,4S)-4-Hydroxy-2,3,4,5-tetrahydrodipicolinate. L-Aspartate 4-semialdehyde + Pyruvate <=> (2S,4S)-4-Hydroxy-2,3,4,5-tetrahydrodipicolinate + H2O (R10147, EC 4.3.3.7). Catalysed by 4-hydroxy-tetrahydrodipicolinate synthase: dapA (KJK29_09005), KJK29_25850, dapA (KJK29_29560), KJK29_29720.
- L-2,4-Diaminobutanoate <=> 1,3-Diaminopropane. L-2,4-Diaminobutanoate <=> 1,3-Diaminopropane + CO2 (R07650, EC 4.1.1.86). Catalysed by L-2,4-diaminobutyrate decarboxylase: desA, KJK29_28905.
- Ectoine <=> 5-Hydroxyectoine. Ectoine + 2-Oxoglutarate + Oxygen <=> 5-Hydroxyectoine + Succinate + CO2 (R08050, EC 1.14.11.55). Catalysed by ectoine hydroxylase: thpD (KJK29_29885).
- (2S,3S)-2-Acetamido-3-hydroxy-4-aminobutyrate <=> 4-Amino-L-allothreonine. (2S,3S)-2-Acetamido-3-hydroxy-4-aminobutyrate + H2O <=> 4-Amino-L-allothreonine + Acetate (R13639, EC 3.5.1.125). Catalysed by N2-acetyl-L-2,4-diaminobutanoate deacetylase: KJK29_36500.
- 3-Hydroxypimeloyl-CoA <=> 3-Oxopimeloyl-CoA. 3-Hydroxypimeloyl-CoA + NAD+ <=> 3-Oxopimeloyl-CoA + NADH + H+ (R05305, EC 1.1.1.35). Catalysed by 3-hydroxyacyl-CoA dehydrogenase / enoyl-CoA hydratase / 3-hydroxybutyryl-CoA epimerase: KJK29_04350.
- 3-Oxopimeloyl-CoA <=> Glutaryl-CoA. 3-Oxopimeloyl-CoA + CoA <=> Glutaryl-CoA + Acetyl-CoA (R05586, EC 2.3.1.16). Catalysed by acetyl-CoA acyltransferase: KJK29_27045, KJK29_28845, KJK29_07540, KJK29_32795.
- Xanthine <=> Urate. Xanthine + NAD+ + H2O <=> Urate + NADH + H+ (R02103, EC 1.17.1.4). Catalysed by xanthine dehydrogenase YagR molybdenum-binding subunit: KJK29_01225, KJK29_02800; xanthine dehydrogenase YagS FAD-binding subunit: KJK29_01220, KJK29_02805; xanthine dehydrogenase YagT iron-sulfur-binding subunit: KJK29_01215, KJK29_02810.
- Urate <=> 5-Hydroxyisourate. Urate + Oxygen + H2O <=> 5-Hydroxyisourate + Hydrogen peroxide (R02106, EC 1.7.3.3). Catalysed by urate oxidase: pucL (KJK29_06160).
- 5-Hydroxyisourate <=> 5-Hydroxy-2-oxo-4-ureido-2,5-dihydro-1H-imidazole-5-carboxylate. 5-Hydroxyisourate + H2O <=> 5-Hydroxy-2-oxo-4-ureido-2,5-dihydro-1H-imidazole-5-carboxylate (R06601, EC 3.5.2.17). Catalysed by 5-hydroxyisourate hydrolase: uraH (KJK29_06165).
- 5-Hydroxy-2-oxo-4-ureido-2,5-dihydro-1H-imidazole-5-carboxylate <=> (S)-Allantoin. 5-Hydroxy-2-oxo-4-ureido-2,5-dihydro-1H-imidazole-5-carboxylate <=> (S)-Allantoin + CO2 (R06604, EC 4.1.1.97). Catalysed by 2-oxo-4-hydroxy-4-carboxy-5-ureidoimidazoline decarboxylase: uraD (KJK29_06170), KJK29_13200.
- (S)-Allantoin <=> Allantoate. (S)-Allantoin + H2O <=> Allantoate (R02425, EC 3.5.2.5). Catalysed by allantoinase: allB (KJK29_05970).
- Allantoate <=> (S)-Ureidoglycolate + Urea. Allantoate + H2O <=> (S)-Ureidoglycolate + Urea (R02422, EC 3.5.3.4). Catalysed by allantoicase: alc (KJK29_05965).
- Urea <=> HCO3- + Ammonia. Urea + 2 H2O <=> HCO3- + 2 Ammonia (R13420, EC 3.5.1.5). Catalysed by urease subunit alpha: KJK29_10000, KJK29_33300; urease subunit beta: KJK29_33295; urease subunit gamma: KJK29_33290; urease subunit gamma/beta: ureA (KJK29_10005).
- Ammonia <=> L-Glutamine. ATP + L-Glutamate + Ammonia <=> ADP + Orthophosphate + L-Glutamine (R00253, EC 6.3.1.2). Catalysed by glutamine synthetase: KJK29_00620, KJK29_04030, glnA (KJK29_27560), KJK29_27775, glnA (KJK29_27855), KJK29_31275.
- (S)-Allantoin <=> (R)(-)-Allantoin (R03925, EC 5.1.99.3). Catalysed by allantoin racemase: KJK29_29090.
- 1,3,7-Trimethyluric acid <=> 3,6,8-Trimethylallantoin. 1,3,7-Trimethyluric acid + Oxygen + 2 H2O <=> 3,6,8-Trimethylallantoin + CO2 + Hydrogen peroxide (R07981, EC 1.7.3.3). Catalysed by urate oxidase: pucL.
- Acrylic acid <=> Acrylamide. Acrylic acid + Ammonia <=> Acrylamide + H2O (R05551, EC 3.5.1.4). Catalysed by amidase: KJK29_00395, KJK29_03065, KJK29_03390, KJK29_14600, KJK29_36185.
- O-Succinyl-L-homoserine + Hydrogen sulfide <=> L-Homocysteine + Succinate (R01288, EC 2.5.1.48). Catalysed by cystathionine gamma-synthase: KJK29_12625.
- 3-Oxoadipate <=> 2-Maleylacetate. 3-Oxoadipate + NAD+ <=> 2-Maleylacetate + NADH + H+ (R02988, EC 1.3.1.32). Catalysed by maleylacetate reductase: KJK29_04955.
- 3-Oxoadipate <=> 2-Maleylacetate. 3-Oxoadipate + NADP+ <=> 2-Maleylacetate + NADPH + H+ (R02989, EC 1.3.1.32). Catalysed by maleylacetate reductase: KJK29_04955.
- Anthranilate <=> Anthraniloyl-CoA. ATP + Anthranilate + CoA <=> AMP + Diphosphate + Anthraniloyl-CoA (R00982, EC 6.2.1.32). Catalysed by 2-aminobenzoate-CoA ligase: KJK29_07855.
- Anthraniloyl-CoA <=> 2-Amino-5-oxocyclohex-1-enecarbonyl-CoA. Anthraniloyl-CoA + Oxygen + 2 NADH + 2 H+ <=> 2-Amino-5-oxocyclohex-1-enecarbonyl-CoA + H2O + 2 NAD+ (R03998, EC 1.14.13.40). Catalysed by anthraniloyl-CoA monooxygenase: KJK29_07870.
- Anthraniloyl-CoA <=> 2-Amino-5-oxocyclohex-1-enecarbonyl-CoA. Anthraniloyl-CoA + Oxygen + 2 NADPH + 2 H+ <=> 2-Amino-5-oxocyclohex-1-enecarbonyl-CoA + H2O + 2 NADP+ (R03999, EC 1.14.13.40). Catalysed by anthraniloyl-CoA monooxygenase: KJK29_07870.
- Thiosulfate <=> Sulfite. Thiosulfate + Cyanide ion <=> Sulfite + Thiocyanate (R01931, EC 2.8.1.1). Catalysed by thiosulfate/3-mercaptopyruvate sulfurtransferase: KJK29_01050, KJK29_08470, KJK29_20295.
- Parapyruvate <=> Pyruvate. Parapyruvate <=> 2 Pyruvate (R00008, EC 4.1.3.17). Catalysed by 4-hydroxy-4-methyl-2-oxoglutarate aldolase: KJK29_00640, KJK29_02465, KJK29_03805, KJK29_20385.
- D-Glucose 1-phosphate <=> UDP-glucose. UTP + D-Glucose 1-phosphate <=> Diphosphate + UDP-glucose (R00289, EC 2.7.7.9). Catalysed by UTP--glucose-1-phosphate uridylyltransferase: galU (KJK29_22050), galU (KJK29_32830).
- UDP-glucose <=> UDP-glucuronate. UDP-glucose + H2O + 2 NAD+ <=> UDP-glucuronate + 2 NADH + 2 H+ (R00286, EC 1.1.1.22). Catalysed by UDPglucose 6-dehydrogenase: KJK29_02570, KJK29_22755.
- 4-Carboxy-4-hydroxy-2-oxoadipate <=> Pyruvate + Oxaloacetate. 4-Carboxy-4-hydroxy-2-oxoadipate <=> Oxaloacetate + Pyruvate (R00350, EC 4.1.3.17). Catalysed by 4-hydroxy-4-methyl-2-oxoglutarate aldolase: KJK29_00640, KJK29_02465, KJK29_03805, KJK29_20385.
- O-Phospho-L-serine <=> L-Serine. O-Phospho-L-serine + H2O <=> L-Serine + Orthophosphate (R00582, EC 3.1.3.3). Catalysed by phosphoserine phosphatase: serB (KJK29_30195).
- Ethanol <=> Acetaldehyde. Ethanol + NADP+ <=> Acetaldehyde + NADPH + H+ (R00746, EC 1.1.1.2). Catalysed by alcohol dehydrogenase (NADP+): KJK29_12680.
- Ethanol <=> Acetaldehyde. Ethanol + NAD+ <=> Acetaldehyde + NADH + H+ (R00754, EC 1.1.1.1). Catalysed by S-(hydroxymethyl)glutathione dehydrogenase / alcohol dehydrogenase: KJK29_27200, KJK29_30755.
- D-Fructose 1-phosphate <=> Glycerone phosphate. D-Fructose 1-phosphate <=> Glycerone phosphate + D-Glyceraldehyde (R02568, EC 4.1.2.13). Catalysed by fructose-bisphosphate aldolase, class II: fbaA, KJK29_35790.
- alpha-D-Glucose <=> beta-D-Glucose (R01602, EC 5.1.3.3). Catalysed by aldose 1-epimerase: KJK29_16915, KJK29_26590, KJK29_26670.
- D-Glucono-1,5-lactone <=> D-Gluconic acid. D-Glucono-1,5-lactone + H2O <=> D-Gluconic acid (R01519, EC 3.1.1.17). Catalysed by gluconolactonase: KJK29_21550.
- beta-D-Glucose <=> beta-D-Glucose 6-phosphate. ATP + beta-D-Glucose <=> ADP + beta-D-Glucose 6-phosphate (R01600, EC 2.7.1.2). Catalysed by glucokinase: KJK29_05915, KJK29_20800, KJK29_28275, KJK29_35290.
- beta-D-Glucose <=> beta-D-Glucose 6-phosphate. Polyphosphate + beta-D-Glucose <=> Polyphosphate + beta-D-Glucose 6-phosphate (R02187, EC 2.7.1.63). Catalysed by polyphosphate glucokinase: KJK29_12180.
- alpha-D-Glucose <=> alpha-D-Glucose 6-phosphate. ATP + alpha-D-Glucose <=> ADP + alpha-D-Glucose 6-phosphate (R01786, EC 2.7.1.2). Catalysed by glucokinase: KJK29_05915, KJK29_20800, KJK29_28275, KJK29_35290.
- alpha-D-Glucose <=> alpha-D-Glucose 6-phosphate. Polyphosphate + alpha-D-Glucose <=> Polyphosphate + alpha-D-Glucose 6-phosphate (R02189, EC 2.7.1.63). Catalysed by polyphosphate glucokinase: KJK29_12180.
- D-Glucose 1-phosphate <=> alpha-D-Glucose 6-phosphate (R00959, EC 5.4.2.2). Catalysed by phosphoglucomutase: pgm (KJK29_38425).
- Butanal <=> Butanoyl-CoA. Butanal + CoA + NAD+ <=> Butanoyl-CoA + NADH + H+ (R01172, EC 1.2.1.10). Catalysed by acetaldehyde dehydrogenase: KJK29_37260.
- Butanoyl-CoA <=> Crotonoyl-CoA. Butanoyl-CoA + NADP+ <=> Crotonoyl-CoA + NADPH + H+ (R09738, EC 1.3.1.86). Catalysed by crotonyl-CoA reductase: ccrA (KJK29_05555).
- myo-Inositol <=> 2,4,6/3,5-Pentahydroxycyclohexanone. myo-Inositol + NAD+ <=> 2,4,6/3,5-Pentahydroxycyclohexanone + NADH + H+ (R01183, EC 1.1.1.18). Catalysed by myo-inositol 2-dehydrogenase / D-chiro-inositol 1-dehydrogenase: KJK29_03855, KJK29_03870, KJK29_05925.
- 2,4,6/3,5-Pentahydroxycyclohexanone <=> 3D-3,5/4-Trihydroxycyclohexane-1,2-dione. 2,4,6/3,5-Pentahydroxycyclohexanone <=> 3D-3,5/4-Trihydroxycyclohexane-1,2-dione + H2O (R02782, EC 4.2.1.44). Catalysed by inosose dehydratase: KJK29_03875.
